907262.3 (emmamglass/bacterialvaginosis_interactions), a genome-scale metabolic model of Gardnerella vaginalis 41V: subsystems with one or two reactions
The model file names no subsystems; reactions are grouped by the subsystem or pathway that their identifiers have in BiGG, VMH, KEGG or MetaCyc, so a group may be only a fragment of its pathway.
Identifiers like lmoi:VV02_08280 are KEGG genes, often of other species, which seem to stand in for this genome's matching genes.

1. 4-isopropenyl-7-methyloxepan-2-one lactonohydrolase, EC 3.1.1.83
   (4S,7R)-4-Isopropenyl-7-methyl-2-oxo-oxepanone + H2O → (3S)-6-Hydroxy-3-isopropenyl-heptanoate + H+  (cytosol)
   Genes: lmoi:VV02_08280
Subsystem: Limonene and pinene degradation

1. epsilon-Caprolactone lactonohydrolase, EC 3.1.1.-, 3.1.1.17
   2-Oxepanone + H2O → 6-Hydroxyhexanoate + H+  (cytosol)
   Genes: lmoi:VV02_08280
Subsystem: Caprolactam degradation

1. Biotin:CoA ligase (AMP-forming), EC 6.2.1.11, 6.3.4.10, 6.3.4.11
   BIOT + ATP → Biotinyl-5-AMP + PPi  (cytosol)
   Genes: gvg:HMPREF0421_20364 or dga:DEGR_01000
2. Biotinyl-5'-AMP:apo-[carboxylase] ligase (AMP-forming), EC 6.3.4.10, 6.3.4.11, 6.3.4.15
   Apo-[carboxylase] + Biotinyl-5-AMP ⇌ AMP + 2 H+ + Holo-[carboxylase]  (cytosol)
   Genes: gvg:HMPREF0421_20364 or dga:DEGR_01000
Subsystem: Biotin metabolism

1. FMN reductase, EC 1.5.1.-, 1.5.1.29, 1.5.1.38
   FMN + NADPH + H+ ⇌ FMNH2 + NADP  (cytosol)
   Genes: gvg:HMPREF0421_20229
Subsystem: Butirosin and neomycin biosynthesis

1. Fructose-Bisphosphate Aldolase, Putative, EC 4.1.2.13
   Glyceraldehyde3-phosphate + Glycerone-phosphate ⇌ D-fructose-1,6-bisphosphate  (cytosol)
   Genes: gvg:HMPREF0421_20056
2. carbon-monoxide,water:ferredoxin oxidoreductase, EC 1.2.7.4
   CO2 + 3 H+ + Reducedferredoxin ⇌ CO + H2O + Oxidizedferredoxin  (cytosol)
   Genes: cthm:CFE_0172
Subsystem: Methane metabolism

1. Adenylyl-Molybdopterin:Molybdate Molybdate Transferase (Amp-Forming), EC 2.10.1.1
   Molybdate + 5'-O-{[({[(5aR,8R,9aR)-2-amino-4-oxo-6-sulfanyl-7-sulfido-3,5,5a,8,9a,10-hexahydro-4H-pyrano[3,2-g]pteridin-8-yl]methoxy}phosphinato)oxy]phosphinato}adenosine + H+ ⇌ Mo-molybdopterin + H2O + AMP  (cytosol)
   Genes: aai:AARI_04680 or iva:Isova_2221
Subsystem: molybdenum cofactor biosynthesis

1. N-Acetyl-D-galactosaminyl-(N-acetylneuraminyl)-D-galactosyl-D- glucosylceramide N-acetylhexosaminohydrolase, EC 3.2.1.52
   GM2 + H2O ⇌ N-Acetyl-beta-D-galactosamine + GM3  (cytosol)
   Genes: acel:acsn021_26320 or lbw:C3V36_11690 or gdj:Gdia_1396
Subsystem: Glycosphingolipid biosynthesis - ganglio series

1. alkanesulfonate, reduced-FMN:oxygen oxidoreductase, EC 1.14.14.5
   Alkanesulfonate + O2 + FMNH2 ⇌ Sulfite + RCHO + H2O + FMN  (cytosol)
   Genes: pam:PANA_1376
Subsystem: Sulfur metabolism

1. Carbonic acid hydro-lyase, EC 4.2.1.1
   H+ + H2CO3 ⇌ H2O + CO2  (cytosol)
   Genes: gvh:HMPREF9231_0030 or cyp:PCC8801_0975
Subsystem: cyanate degradation

1. 1-deoxy-1-imino-D-erythrose 4-phosphate synthase, EC 2.2.1.1
   Aminofructose 6-phosphate + ribose-5-phosphate ⇌ Iminoerythrose 4-phosphate + Sedoheptulose7-phosphate  (cytosol)
   Genes: gva:HMPREF0424_0902 or apv:Apar_0129
Subsystem: Biosynthesis of ansamycins

1. D-Ribose Pyranase, EC 5.-.-.-, 5.4.99.-, 5.4.99.62
   Ribose ⇌ beta-D-Ribofuranose  (cytosol)
   Genes: gvg:HMPREF0421_20201
Subsystem: ribose phosphorylation

1. Reduced Ferredoxin:Acetylene Oxidoreductase (Atp-Hydrolysing), EC 1.18.6.1
   Ethyne + H2O + ATP + H+ + Reducedferredoxin ⇌ Ethylene + ADP + Phosphate + Oxidizedferredoxin  (cytosol)
   Genes: cyp:PCC8801_1785
2. cis-3-Chloro-2-propene-1-ol:NAD+ oxidoreductase, EC 1.1.1.1
   cis-3-Chloro-2-propene-1-ol + NAD ⇌ cis-3-Chloroallyl aldehyde + NADH + H+  (cytosol)
   Genes: gvh:HMPREF9231_0240 or gvg:HMPREF0421_20841
Subsystem: Chloroalkane and chloroalkene degradation

1. Chloroacetic acid halidohydrolase, EC 3.8.1.2, 3.8.1.3
   Chloroacetic acid + H2O ⇌ Cl- + Glycolate + H+  (cytosol)
   Genes: gvh:HMPREF9231_0881
Subsystem: Chlorocyclohexane and chlorobenzene degradation

1. O3-Acetyl-L-serine acetate-lyase (adding hydrogen sulfide), EC 2.5.1.47
   O-Acetyl-L-serine + Selenide ⇌ Selenocysteine + Acetate  (cytosol)
   Genes: gvh:HMPREF9231_0553 or pfla:Pflav_073950
Subsystem: superpathway of seleno-compound metabolism

1. 4-Hydroxybutanoate:NAD+ oxidoreductase, EC 1.1.1.61, 1.2.1.16
   4-Oxobutanoate + NADH + H+ ⇌ 4-Hydroxybutanoate + NAD  (cytosol)
   Genes: gvg:HMPREF0421_21009
2. butanal dehydrogenase, EC 1.2.1.10, 1.2.1.57, 1.2.1.87
   Butanal + NAD + CoA ⇌ NADH + H+ + Butyryl-CoA  (cytosol)
   Genes: gvh:HMPREF9231_0240
Subsystem: Butanoate metabolism

1. (R)-Prunasin beta-D-glucohydrolase, EC 3.2.1.118
   H2O + (R)-Prunasin ⇌ Mandelonitrile + ALPHA-D-GLUCOSE  (cytosol)
   Genes: noa:BKM31_32915
2. amygdalin beta-glucosidase, EC 3.2.1.117
   (R)-Prunasin + ALPHA-D-GLUCOSE ⇌ (R)-Amygdalin + H2O  (cytosol)
   Genes: noa:BKM31_32915
Subsystem: Cyanoamino acid metabolism

1. Beta-D-Glucosyl-2-Coumarinate Glucohydrolase, EC 3.2.1.21
   beta-D-Glucosyl-2-coumarinate + H2O ⇌ 2-Coumarinate + beta-D-Glucose  (cytosol)
   Genes: noa:BKM31_32915
Subsystem: Phenylpropanoid biosynthesis

1. Estrone 3-sulfate sulfohydrolase, EC 3.1.6.1, 3.1.6.2
   Estrone 3-sulfate + H2O → Estrone + Sulfate + H+  (cytosol)
   Genes: vir:X953_15095
Subsystem: Steroid hormone biosynthesis

1. 1D-myo-Inositol 1-phosphate phosphohydrolase, EC 3.1.3.25
   Inositol 1-phosphate + H2O → Phosphate + L-Inositol  (cytosol)
   Genes: gvg:HMPREF0421_20796
2. 1D-myo-Inositol 4-phosphate phosphohydrolase, EC 3.1.3.25
   Inositol 4-phosphate + H2O → Phosphate + L-Inositol  (cytosol)
   Genes: gvg:HMPREF0421_20796
Subsystem: Inositol phosphate metabolism

1. rxn07573, EC 1.1.1.-
   3-Oxostearoyl-CoA + NADPH + H+ ⇌ 3-Hydroxystearoyl-CoA + NADP  (cytosol)
   Genes: gvh:HMPREF9231_0565 or dwd:DSCW_59060
Subsystem: Biosynthesis of unsaturated fatty acids

1. Complex_II, EC 1.3.5.1
   Q + Succinate ⇌ QH2 + Fumarate  (cytosol)
   Genes: gvh:HMPREF9231_0611 or gvg:HMPREF0421_20564
2. Fumarate Hydratase, EC 4.2.1.2
   L-Malate ⇌ H2O + Fumarate  (cytosol)
   Genes: ccv:CCV52592_0433
Subsystem: Citrate cycle (TCA cycle)

1. Glu-Trna(Gln):L-Glutamine Amido-Ligase(Adp-Forming), EC 6.3.5.7
   Glu-tRNA(Gln) + H2O + ATP + L-Glutamine ⇌ Gln-tRNA(Gln) + ADP + Phosphate + L-Glutamate + H+  (cytosol)
   Genes: gvg:HMPREF0421_20064 or gvg:HMPREF0421_20063 or gvg:HMPREF0421_20065
2. Asp-tRNA(Asn):L-glutamine amido-ligase (ADP-forming), EC 6.3.5.6
   Asn-tRNA(Asn) + ADP + Phosphate + L-Glutamate + 2 H+ ⇌ Asp-tRNA(Asn) + H2O + ATP + L-Glutamine  (cytosol)
   Genes: gvg:HMPREF0421_20064 or gvg:HMPREF0421_20063 or gvg:HMPREF0421_20065
Subsystem: Aminoacyl-tRNA biosynthesis

1. 3-Ketolactose Hydrolase, EC 3.2.1.23
   3-Ketolactose + H2O ⇌ 3-Keto-beta-D-galactose + beta-D-Glucose  (cytosol)
   Genes: nao:Y958_30200 or alus:STSP2_02529 or gvg:HMPREF0421_20100 or tit:Thit_0052
Subsystem: lactose degradation II

1. Acrylamidase, EC 3.5.1.4
   Acrylamide + H2O → Acrylate + NH3  (cytosol)
   Genes: lagg:B0E33_10030 or vei:Veis_0353
Subsystem: Styrene degradation

1. Indole Acetamide Hydrolase, EC 3.5.1.4
   Indole-3-acetamide + H2O → Indoleacetate + NH3  (cytosol)
   Genes: lagg:B0E33_10030 or vei:Veis_0353
2. Acetyl-CoA:aralkylamine N-acetyltransferase, EC 2.3.1.87
   Serotonin + Acetyl-CoA → N-Acetylserotonin + CoA + H+  (cytosol)
   Genes: sff:FOB90_08355
Subsystem: Tryptophan metabolism

1. Acetyl-Coa C-Acyltransferase, Putative / 3-Ketoacyl-Coa Thiolase, Putative, EC 2.3.1.9
   2 Acetyl-CoA ⇌ Acetoacetyl-CoA + CoA  (cytosol)
   Genes: gvg:HMPREF0421_21107
2. primary_alcohol:NAD+ oxidoreductase, EC 1.1.1.1, 1.1.1.71
   1-Alcohol + NAD ⇌ NADH + H+ + RCHO  (cytosol)
   Genes: gvh:HMPREF9231_0240 or gvg:HMPREF0421_20841
Subsystem: Fatty Acid Degradation

1. Acetyl-Coa C-Acyltransferase, Putative / 3-Ketoacyl-Coa Thiolase, Putative, EC 2.3.1.16, 2.3.1.9
   Butyryl-CoA + Acetyl-CoA ⇌ 3-Oxohexanoyl-CoA + CoA  (cytosol)
   Genes: gvg:HMPREF0421_21107
Subsystem: Fatty acid elongation

1. S-Methyl-5'-Thioadenosine Amidohydrolase, EC 3.5.4.31
   H2O + H+ + 5-Methylthioadenosine ⇌ 5'-Deoxy-5'-methylthioinosine + NH3  (cytosol)
   Genes: ddl:Desdi_2652
Subsystem: S-methyl-5'-thioadenosine degradation III

1. ALAR, EC 5.1.1.1
   L-Alanine ⇌ D-Alanine  (cytosol)
   Genes: coa:DR71_1499 or gvg:HMPREF0421_20911 or rrs:RoseRS_2559
2. ALAALAr, EC 6.3.2.4
   2 D-Alanine + ATP → Ala-Ala + ADP + Phosphate + H+  (cytosol)
   Genes: gvh:HMPREF9231_1243
Subsystem: D-Alanine metabolism

1. Udp-N-Acetyl-D-Glucosamine:Undecaprenyl-Phosphate N-Acetyl-D-Glucosamine Phosphotransferase, EC 2.7.8.33
   UDP-N-acetylglucosamine + Undecaprenylphosphate ⇌ Undecaprenyl diphospho N-acetyl-glucosamine + UMP  (cytosol)
   Genes: gvg:HMPREF0421_20944
Subsystem: enterobacterial common antigen biosynthesis

1. Phosphoenolpyruvate:glycerone phosphotransferase, EC 2.7.1.121
   Glycerone + Phosphoenolpyruvate → Pyruvate + Glycerone-phosphate  (cytosol)
   Genes: labt:FIU93_29430
Subsystem: glycerol degradation V

1. (2S)-2-Amino-4-Deoxychorismate:L-Glutamate Aminotransferase, EC 2.6.1.86
   L-Glutamine + Chorismate ⇌ 2-amino-2-deoxyisochorismic acid + L-Glutamate  (cytosol)
   Genes: mste:MSTE_00260
Subsystem: phenazine-1-carboxylate biosynthesis

1. rxn07486, EC 2.7.1.69
   L-Ascorbate + Protein N-pros-phosphohistidine ⇌ L-Ascorbate 6-phosphate + Protein histidine  (cytosol)
   Genes: gvh:HMPREF9231_0676
Subsystem: Ascorbate and aldarate metabolism

1. Alcohol:Nad+ Oxidoreductase, EC 1.1.1.1
   (2-Naphthyl)methanol + NAD ⇌ 2-Naphthaldehyde + NADH + H+  (cytosol)
   Genes: gvh:HMPREF9231_0240 or gvg:HMPREF0421_20841
2. 1-Hydroxymethylnaphthalene:Nad+ Oxidoreductase, EC 1.1.1.1
   1-Naphthalenemethanol + NAD ⇌ 1-Naphthaldehyde + NADH + H+  (cytosol)
   Genes: gvh:HMPREF9231_0240 or gvg:HMPREF0421_20841
Subsystem: Naphthalene degradation

1. 5-Amino-2-oxopentanoate:2-oxoglutarate aminotransferase, EC 2.6.1.9
   imidazole acetol-phosphate + L-Glutamate ⇌ L-histidinol-phosphate + 2-Oxoglutarate  (cytosol)
   Genes: gvh:HMPREF9231_0222
Subsystem: Histidine metabolism

1. Hydroxymethylglutaryl Coa Synthase, Mitochondrial, EC 2.3.3.10, 4.1.3.5
   H2O + Acetyl-CoA + Acetoacetyl-CoA → CoA + H+ + HMG-CoA  (cytosol)
   Genes: gvg:HMPREF0421_21109
Subsystem: Synthesis and degradation of ketone bodies

1. Retinol Dehydrogenase, EC 1.1.1.1, 1.1.1.105
   Retinol + NAD ⇌ Retinal + NADH + H+  (cytosol)
   Genes: gvg:HMPREF0421_20841
Subsystem: Retinol metabolism

1. Cytosol Aminopeptidase, EC 3.4.11.1, 3.4.11.2, 3.4.11.23
   R-S-Cysteinylglycine + H2O ⇌ R-S-Alanine + Glycine  (cytosol)
   Genes: gvh:HMPREF9231_0348
2. L-cysteinylglycine dipeptidase, EC 3.4.11.1, 3.4.11.2, 3.4.11.23
   Cys-Gly + H2O ⇌ Glycine + L-Cysteine  (cytosol)
   Genes: gvh:HMPREF9231_0348
Subsystem: Glutathione metabolism

1. rxn41427_c, EC 2.8.1.m
   2 Reduced-ferredoxins + 3 H+ + H2S + L-Aspartate4-semialdehyde ⇌ 2 Oxidized-ferredoxins + H2O + Homocysteine  (cytosol)
Subsystem: L-methionine biosynthesis IV (archaea)

1. 3-Oxopropanoate:Nadp+ Oxidoreductase (Decarboxylating, Coa-Acetylating), EC 1.2.1.18
   3-Oxopropanoate + NADP + CoA ⇌ NADPH + CO2 + Acetyl-CoA  (cytosol)
2. L-Alanine:3-oxopropanoate aminotransferase, EC 2.6.1.18
   L-Alanine + 3-Oxopropanoate ⇌ beta-Alanine + Pyruvate  (cytosol)
Subsystem: beta-Alanine metabolism

1. R09996
   2 NO ⇌ O2 + N2  (cytosol)
Subsystem: nitrite-dependent anaerobic methane oxidation

1. Anthranilate Hydroxylase, EC 1.14.12.1
   NADH-P-OR-NOP + O2 + 3 H+ + Anthranilate ⇌ NAD(P)+ + CO2 + NH3 + Catechol  (cytosol)
Subsystem: indole-3-acetate degradation

1. rxn42091_c
   L-2,4-Diaminobutyrate + 2 N5-formyl-N5-hydroxy-L-ornithine + 11 ATP + L-Glutamate + L-Lysine + L-Arginine + 2 L-Serine + L-Tyrosine + 2 L-Threonine ⇌ ferribactin + H2O + 11 PPi + 11 AMP + 22 H+  (cytosol)
2. RXN-11126
   2 N5-formyl-N5-hydroxy-L-ornithine + L-Glutamate + L-Lysine + L-Arginine + 2 L-Serine + L-Tyrosine + 2 L-Threonine + L-2,4-Diaminobutyrate ⇌ ferribactin + 12 H2O  (cytosol)
Subsystem: pyoverdine I biosynthesis

1. rxn42436_c, EC 2.6.1.77
   Hypotaurine + Pyruvate ⇌ 2-sulfinoacetaldehyde + L-Alanine  (cytosol)
2. rxn44232_c
   H2O + 2-sulfinoacetaldehyde ⇌ Acetaldehyde + Sulfite  (cytosol)
Subsystem: hypotaurine degradation

1. Udp-N-Acetyl-D-Mannosamine:N-Acetyl-Beta-D-Glucosaminyldiphosphoundecaprenol Beta-1,4-N-Acetylmannosaminyltransferase, EC 2.4.1.187
   UDP-N-acetyl-D-mannosamine + Undecaprenyl diphospho N-acetyl-glucosamine ⇌ N-Acetyl-beta-D-mannosaminyl-1,4-N-acetyl-D- glucosaminyldiphosphoundecaprenol + UDP  (cytosol)
Subsystem: poly(ribitol phosphate) wall teichoic acid biosynthesis I (B. subtilis)

1. rxn11510, EC 2.7.1.-, 2.7.1.218
   fructoselysine + ATP ⇌ Fructoselysine 6-phosphate + ADP + H+  (cytosol)
Subsystem: fructoselysine and psicoselysine degradation

1. Trans-Rxn0-239.Cp
   Nitrite [extracellular] + Nitrate [extracellular] ⇌ Nitrate [cytosol] + Nitrite [cytosol]
Subsystem: nitrate reduction I (denitrification)

1. 4,4'-Diapophytoene:Fad Oxidoreductase, EC 1.3.8.2
   Dehydrosqualene → 4,4'-Diaponeurosporene + 6 H+  (cytosol)
2. 4,4'-Diapophytoene:Fad Oxidoreductase, EC 1.3.8.o
   3 FADH2 + 4,4'-Diaponeurosporene → 3 FAD + Dehydrosqualene  (cytosol)
Subsystem: Carotenoid biosynthesis

1. RXN-8284, EC 2.4.1.-
   Galactinol + Stachyose ⇌ L-Inositol + Verbascose  (cytosol)
Subsystem: ajugose biosynthesis I (galactinol-dependent)

1. SULFITE-REDUCTASE-FERREDOXIN-RXN, EC 1.8.7.1
   3 H2O + H2S + 6 Oxidized-ferredoxins ⇌ 6 H+ + Sulfite + 6 Reduced-ferredoxins  (cytosol)
Subsystem: assimilatory sulfate reduction II

1. Acyl-Coa:Sn-Glycerol-3-Phosphate 1-O-Acyltransferase, EC 2.3.1.15
   Glycerol-3-phosphate + strcoa ⇌ CoA + 1-octadecanoyl-sn-glycerol 3-phosphate  (cytosol)
Subsystem: superpathway of phospholipid biosynthesis I (bacteria)

1. D-glucose transport in via proton symport
   D-Glucose [extracellular] + H+ [extracellular] ⇌ D-Glucose [cytosol] + H+ [cytosol]
Subsystem: 1,3-propanediol biosynthesis (engineered)

1. RXN-9458.ce
   2 Fe2+ [extracellular] ⇌ 2 Fe2+ [cytosol]
Subsystem: iron reduction and absorption

1. bifurcating [FeFe] hydrogenase, EC 1.12.1.4
   NAD + 2 H2 + 2 Oxidized-ferredoxins ⇌ NADH + 3 H+ + 2 Reduced-ferredoxins  (cytosol)
Subsystem: hydrogen production I